One subsystem of Path2Models BMID000000140212, a genome-scale metabolic model of Vibrio splendidus (strain LGP32): 20 reactions and 45 genes.
The model assigns no subsystems; reactions are grouped by the KEGG pathway of their KEGG reaction, so a group may be only a fragment of its pathway. Arrows are two-way because the pipeline did not curate directions.

1. D-fructose-1,6-bisphosphate D-glyceraldehyde-3-phosphate-lyase (glycerone-phosphate-forming), EC 4.1.2.13
   D-fructofuranose 1,6-bisphosphate(4-) ⇌ D-glyceraldehyde 3-phosphate + glycerone phosphate  (intracellular)
   Genes: VS_2645 or MetaCyc_GH64_2603_MONOMER
   KEGG R01068, R01070

2. D-glyceraldehyde-3-phosphate:NAD+ oxidoreductase (phosphorylating), EC 1.2.1.12, 1.2.1.13, 1.2.1.59
   H(+) + NADH(2-) + 3-phosphonato-D-glyceroyl phosphate(4-) ⇌ D-glyceraldehyde 3-phosphate + NAD(+) + phosphate  (intracellular)
   Genes: VS_0932 or VS_3033 or VS_II0346
   KEGG R01061

3. D-glyceraldehyde-3-phosphate aldose-ketose-isomerase, EC 5.3.1.1
   glycerone phosphate ⇌ D-glyceraldehyde 3-phosphate  (intracellular)
   Genes: VS_2912 or MetaCyc_GH64_2859_MONOMER
   KEGG R01015

4. Sedoheptulose-7-phosphate:D-glyceraldehyde-3-phosphate glycolaldehyde transferase, EC 2.2.1.1
   sedoheptulose 7-phosphate(2-) + D-glyceraldehyde 3-phosphate ⇌ D-xylulose 5-phosphate(2-) + D-ribose 5-phosphate  (intracellular)
   Genes: VS_0168 or VS_2654 or VS_II0463 or MetaCyc_GH64_3546_MONOMER or MetaCyc_GH64_2611_MONOMER or MetaCyc_GH64_160_MONOMER
   KEGG R01641

5. D-ribose-5-phosphate aldose-ketose-isomerase, EC 5.3.1.20, 5.3.1.6
   D-ribulose 5-phosphate(2-) ⇌ D-ribose 5-phosphate  (intracellular)
   Genes: VS_0167 or VS_2639 or MetaCyc_GH64_159_MONOMER or MetaCyc_GH64_2597_MONOMER
   KEGG R01056

6. D-Ribulose-5-phosphate 3-epimerase, EC 5.1.3.1
   D-xylulose 5-phosphate(2-) ⇌ D-ribulose 5-phosphate(2-)  (intracellular)
   Genes: VS_2868 or MetaCyc_GH64_164_MONOMER or MetaCyc_GH64_2815_MONOMER
   KEGG R01529

7. ATP:D-ribulose-5-phosphate 1-phosphotransferase, EC 2.7.1.19
   H(+) + D-ribulose 1,5-bisphosphate(4-) + ADP ⇌ D-ribulose 5-phosphate(2-) + ATP  (intracellular)
   Genes: VS_2854 or MetaCyc_GH64_2801_MONOMER
   KEGG R01523

8. D-Fructose 6-phosphate:D-glyceraldehyde-3-phosphate glycolaldehyde transferase, EC 2.2.1.1
   D-xylulose 5-phosphate(2-) + D-erythrose 4-phosphate(2-) ⇌ D-glyceraldehyde 3-phosphate + beta-D-fructofuranose 6-phosphate(2-)  (intracellular)
   Genes: VS_0168 or VS_2654 or VS_II0463 or MetaCyc_GH64_3546_MONOMER or MetaCyc_GH64_2611_MONOMER or MetaCyc_GH64_160_MONOMER
   KEGG R01067, R01830

9. D-glyceraldehyde-3-phosphate:NADP+ oxidoreductase (phosphorylating), EC 1.2.1.13, 1.2.1.59
   H(+) + 3-phosphonato-D-glyceroyl phosphate(4-) + NADPH ⇌ NADP(+) + D-glyceraldehyde 3-phosphate + phosphate  (intracellular)
   Genes: VS_0932 or VS_3033 or VS_II0346 or MetaCyc_GH64_3430_MONOMER or MetaCyc_GH64_902_MONOMER or MetaCyc_GH64_2971_MONOMER
   KEGG R01063

10. (S)-Malate:NADP+ oxidoreductase(oxaloacetate-decarboxylating), EC 1.1.1.38, 1.1.1.39, 1.1.1.40, 4.1.1.3
   CO(2) + pyruvate + NADPH ⇌ NADP(+) + (S)-malate  (intracellular)
   Genes: VS_2896 or MetaCyc_GH64_340_MONOMER or MetaCyc_GH64_1172_MONOMER
   KEGG R00216

11. (S)-malate:NAD+ oxidoreductase, EC 1.1.1.299, 1.1.1.37, 1.1.1.38
   H(+) + NADH(2-) + oxaloacetate ⇌ NAD(+) + (S)-malate  (intracellular)
   Genes: VS_0358
   KEGG R00342

12. (S)-malate:NAD+ oxidoreductase (decarboxylating), EC 1.1.1.38, 1.1.1.39, 1.1.1.40, 4.1.1.3
   NAD(+) + (S)-malate ⇌ NADH(2-) + CO(2) + pyruvate  (intracellular)
   Genes: VS_1202 or VS_2896 or MetaCyc_GH64_340_MONOMER or MetaCyc_GH64_1172_MONOMER
   KEGG R00214

13. ATP:oxaloacetate carboxy-lyase (transphosphorylating;phosphoenolpyruvate-forming), EC 4.1.1.49
   CO(2) + ADP + phosphoenolpyruvate ⇌ ATP + oxaloacetate  (intracellular)
   Genes: VS_0131 or VS_2890 or MetaCyc_GH64_123_MONOMER or MetaCyc_GH64_2837_MONOMER
   KEGG R00341

14. L-Aspartate:2-oxoglutarate aminotransferase, EC 2.6.1.1
   oxaloacetate + L-glutamate ⇌ 2-oxoglutarate + L-aspartate(1-)  (intracellular)
   Genes: VS_II0715 or VS_2193
   KEGG R00355

15. L-Alanine:2-oxoglutarate aminotransferase, EC 2.6.1.2
   pyruvate + L-glutamate ⇌ 2-oxoglutarate + L-alanine zwitterion  (intracellular)
   Genes: VS_2193 or VS_0318 or VS_2048 or VS_II0715
   KEGG R00258

16. phosphate:oxaloacetate carboxy-lyase (adding phosphate;phosphoenolpyruvate-forming), EC 4.1.1.31
   H(+) + oxaloacetate + phosphate ⇌ CO(2) + H2O + phosphoenolpyruvate  (intracellular)
   Genes: VS_2890 or VS_0131
   KEGG R00345

17. (S)-malate:NADP+ oxidoreductase, EC 1.1.1.299, 1.1.1.82
   H(+) + oxaloacetate + NADPH ⇌ NADP(+) + (S)-malate  (intracellular)
   Genes: VS_0358 or MetaCyc_GH64_340_MONOMER or MetaCyc_GH64_1172_MONOMER
   KEGG R00343

18. D-Fructose-1,6-bisphosphate 1-phosphohydrolase, EC 3.1.3.11
   H2O + D-fructofuranose 1,6-bisphosphate(4-) ⇌ beta-D-fructofuranose 6-phosphate(2-) + phosphate  (intracellular)
   Genes: VS_2771 or VS_2906 or VS_2913 or MetaCyc_GH64_2721_MONOMER or MetaCyc_GH64_2853_MONOMER
   KEGG R00762, R04780

19. Sedoheptulose 1,7-bisphosphate D-glyceraldehyde-3-phosphate-lyase, EC 4.1.2.-, 4.1.2.13
   D-erythrose 4-phosphate(2-) + glycerone phosphate ⇌ sedoheptulose 1,7-bisphosphate(4-)  (intracellular)
   Genes: VS_2645
   KEGG R01829

20. ATP:3-phospho-D-glycerate 1-phosphotransferase, EC 2.7.2.3
   3-phosphonato-D-glyceroyl phosphate(4-) + ADP ⇌ 3-phospho-D-glycerate + ATP  (intracellular)
   Genes: VS_2646 or MetaCyc_GH64_2604_MONOMER
   KEGG R01512

Subsystem: Carbon fixation in photosynthetic organisms